Transport, extracellular in Campylobacter hominis ATCC BAA-381
Subsystem of KBase model GCF_000017585.1, a genome-scale metabolic model of Campylobacter hominis ATCC BAA-381. It holds 3 reactions and 2 genes.
The model file names no subsystems; reactions are grouped by the subsystem or pathway that their identifiers have in BiGG, VMH, KEGG or MetaCyc, so a group may be only a fragment of its pathway.

1. Na+/Proline-L symporter
   L-Proline [extracellular space] + Na+ [extracellular space] <-> L-Proline [cytosol] + Na+ [cytosol]
   Genes: CHAB381_RS08090

2. phosphate transport in/out via three Na+ symporter, EC 2.A.58.-.-
   Phosphate [extracellular space] + 3 Na+ [extracellular space] <-> Phosphate [cytosol] + 3 Na+ [cytosol]
   Genes: CHAB381_RS05170

3. calcium transport in/out via proton antiporter, EC 2.A.19.-.-
   Ca2+ [extracellular space] + H+ [cytosol] -> Ca2+ [cytosol] + H+ [extracellular space]